Pathway: Selenocompound metabolism - Xylella fastidiosa M23
KEGG pathway xfn00450
Organism: Xylella fastidiosa M23 (Prokaryotes > Bacteria > other Gammaproteobacteria > Xylella)
The steps and any description are KEGG's general ones. This genome's genes are matched to them by orthology.
Class: Metabolism > Metabolism of other amino acids

[Reactions]
* L-Selenocysteine => L-Alanine + Hydrogen selenide. L-Selenocysteine + Reduced acceptor <=> Hydrogen selenide + L-Alanine + Acceptor (R03599, EC 4.4.1.16). Catalysed by cysteine desulfurase / selenocysteine lyase: XfasM23_0726.
* Selenate => Adenylyl selenate. ATP + Selenate <=> Diphosphate + Adenylyl selenate (R04929, EC 2.7.7.4). Catalysed by bifunctional enzyme CysN/CysC: XfasM23_0754; sulfate adenylyltransferase subunit 2: XfasM23_0753.
* L-Selenocysteine => L-Selenocystathionine. O-Phosphorylhomoserine + L-Selenocysteine <=> L-Selenocystathionine + Orthophosphate (R04944, EC 2.5.1.48). Catalysed by cystathionine gamma-synthase: XfasM23_1914.
* Selenohomocysteine => L-Selenomethionine. Selenohomocysteine + 5-Methyltetrahydropteroyltri-L-glutamate <=> L-Selenomethionine + Tetrahydropteroyltri-L-glutamate (R09365, EC 2.1.1.14). Catalysed by 5-methyltetrahydropteroyltriglutamate--homocysteine methyltransferase: XfasM23_1392.
* L-Selenomethionine => Selenomethionyl-tRNA(Met). ATP + L-Selenomethionine + tRNA(Met) <=> AMP + Diphosphate + Selenomethionyl-tRNA(Met) (R04773, EC 6.1.1.10). Catalysed by methionyl-tRNA synthetase: XfasM23_1678.
* L-Selenocysteine => L-Selenocystathionine. O-Succinyl-L-homoserine + L-Selenocysteine <=> L-Selenocystathionine + Succinate (R04946, EC 2.5.1.48). Catalysed by cystathionine gamma-synthase: XfasM23_1914.
* Selenite => Hydrogen selenide. Hydrogen selenide + 3 NADP+ + 3 H2O <=> Selenite + 3 NADPH + 5 H+ (R03596, EC 1.8.1.9). Catalysed by thioredoxin reductase (NADPH): XfasM23_0703.
* Methylselenic acid => Methaneselenol. 2 NADPH + 2 H+ + Methylselenic acid <=> 2 NADP+ + 2 H2O + Methaneselenol (R09372, EC 1.8.1.9). Catalysed by thioredoxin reductase (NADPH): XfasM23_0703.
